Pathway: Sulfur cycle - Aristophania vespae
KEGG pathway bomb01320
Organism: Aristophania vespae (Prokaryotes > Bacteria > Alphaproteobacteria > Aristophania)
Genes are placed on KEGG's reference pathway by orthology. The organism may not use every step.
Class: Pathway map

## Assimilatory sulfate reduction, sulfate => H2S (module M00176, partly present)
1. Sulfate => Adenylyl sulfate. ATP + Sulfate <=> Diphosphate + Adenylyl sulfate (R00529, EC 2.7.7.4). Catalysed by bifunctional enzyme CysN/CysC: cysC (GT348_07960); sulfate adenylyltransferase subunit 2: cysD (GT348_07965).
2. Adenylyl sulfate => 3'-Phosphoadenylyl sulfate. ATP + Adenylyl sulfate <=> ADP + 3'-Phosphoadenylyl sulfate (R00509, EC 2.7.1.25). Catalysed by bifunctional enzyme CysN/CysC: cysC.
3. 3'-Phosphoadenylyl sulfate => Sulfite. Thioredoxin + 3'-Phosphoadenylyl sulfate <=> Thioredoxin disulfide + Sulfite + Adenosine 3',5'-bisphosphate (R02021, EC 1.8.4.8). Catalysed by phosphoadenosine phosphosulfate reductase: GT348_07970.
4. Sulfite => Hydrogen sulfide. Reaction R00858 or R00859. No gene is listed for this step.

## Modules complete in this genome
- Cysteine biosynthesis, serine => cysteine (M00021)
